Pathway: Butanoate metabolism - Rickettsia rickettsii Brazil
KEGG pathway rrb00650
Organism: Rickettsia rickettsii Brazil (Prokaryotes > Bacteria > Alphaproteobacteria > Rickettsia)
The steps and any description are KEGG's general ones. This genome's genes are matched to them by orthology.
Class: Metabolism > Carbohydrate metabolism

Reactions:
- Succinate semialdehyde => Succinate. Succinate semialdehyde + NAD+ + H2O <=> Succinate + NADH + H+ (R00713, EC 1.2.1.16). Catalysed by succinate-semialdehyde dehydrogenase / glutarate-semialdehyde dehydrogenase: RPN_03430.
- Succinate semialdehyde => Succinate. Succinate semialdehyde + NADP+ + H2O <=> Succinate + NADPH + H+ (R00714, EC 1.2.1.16, 1.2.1.79). Catalysed by succinate-semialdehyde dehydrogenase / glutarate-semialdehyde dehydrogenase: RPN_03430.
- Acetoacetate <=> Acetoacetyl-CoA. Succinyl-CoA + Acetoacetate <=> Succinate + Acetoacetyl-CoA (R00410, EC 2.8.3.5). Catalysed by 3-oxoacid CoA-transferase subunit A: RPN_01995; 3-oxoacid CoA-transferase subunit B: RPN_01990.
- Succinate <=> Fumarate. Quinone + Succinate <=> Hydroquinone + Fumarate (R02164, EC 1.3.5.1). Catalysed by succinate dehydrogenase flavoprotein subunit: sdhA (RPN_05925); succinate dehydrogenase iron-sulfur subunit: sdhB (RPN_06470); succinate dehydrogenase cytochrome b subunit: RPN_05940; succinate dehydrogenase membrane anchor subunit: RPN_05930.
- (R)-3-Hydroxybutanoyl-CoA <=> Acetoacetyl-CoA. (R)-3-Hydroxybutanoyl-CoA + NADP+ <=> Acetoacetyl-CoA + NADPH + H+ (R01977, EC 1.1.1.36). Catalysed by acetoacetyl-CoA reductase: RPN_06565.
- (R)-3-Hydroxybutanoyl-CoA <=> Poly-beta-hydroxybutyrate. n (R)-3-Hydroxybutanoyl-CoA <=> Poly-beta-hydroxybutyrate + n CoA (R04254, EC 2.3.1.304). Catalysed by poly[(R)-3-hydroxyalkanoate] polymerase subunit PhaC: RPN_00730.
